Fatty acid metabolism - Myotis yumanensis (Yuma myotis) (part 1 of 2)
KEGG pathway myum01212
Organism: Myotis yumanensis (Yuma myotis) (Eukaryotes > Animals > Mammals > Chiroptera)
Genes are placed on KEGG's reference pathway by orthology. The organism may not use every step.
Class: Pathway map

[Fatty acid biosynthesis, elongation (module M00083, complete in this genome)]
1) Acetyl-[acyl-carrier protein] + Malonyl-[acyl-carrier protein] => Acetoacetyl-[acp]. Acetyl-[acyl-carrier protein] + Malonyl-[acyl-carrier protein] <=> Acetoacetyl-[acp] + CO2 + Acyl-carrier protein (R04355, EC 2.3.1.179, 2.3.1.85). Catalysed by fatty acid synthase, animal type: FASN (138994753); 3-oxoacyl-[acyl-carrier-protein] synthase II: OXSM (139022309).
2) Acetoacetyl-[acp] => (3R)-3-Hydroxybutanoyl-[acyl-carrier protein]. (3R)-3-Hydroxybutanoyl-[acyl-carrier protein] + NADP+ <=> Acetoacetyl-[acp] + NADPH + H+ (R04533, EC 2.3.1.85, 1.1.1.-). Catalysed by fatty acid synthase, animal type: FASN; carbonyl reductase 4 / 3-oxoacyl-[acyl-carrier protein] reductase beta subunit: CBR4 (139010679).
3) (3R)-3-Hydroxybutanoyl-[acyl-carrier protein] => But-2-enoyl-[acyl-carrier protein]. (3R)-3-Hydroxybutanoyl-[acyl-carrier protein] <=> But-2-enoyl-[acyl-carrier protein] + H2O (R04428, EC 2.3.1.85, 4.2.1.-). Catalysed by fatty acid synthase, animal type: FASN; 3-hydroxyacyl-thioester dehydratase, animal type: HTD2 (138992248).
4) But-2-enoyl-[acyl-carrier protein] => Butyryl-[acp]. Butyryl-[acp] + NADP+ <=> But-2-enoyl-[acyl-carrier protein] + NADPH + H+ (R04430, EC 2.3.1.85, 1.3.1.-). Catalysed by fatty acid synthase, animal type: FASN; mitochondrial enoyl-[acyl-carrier protein] reductase / trans-2-enoyl-CoA reductase: MECR (139003095).
5) Butyryl-[acp] + Malonyl-[acyl-carrier protein] => 3-Oxohexanoyl-[acp]. Butyryl-[acp] + Malonyl-[acyl-carrier protein] <=> 3-Oxohexanoyl-[acp] + CO2 + Acyl-carrier protein (R04952, EC 2.3.1.179, 2.3.1.85). Catalysed by fatty acid synthase, animal type: FASN; 3-oxoacyl-[acyl-carrier-protein] synthase II: OXSM.
6) 3-Oxohexanoyl-[acp] => (3R)-3-Hydroxyhexanoyl-[acyl-carrier protein]. (3R)-3-Hydroxyhexanoyl-[acyl-carrier protein] + NADP+ <=> 3-Oxohexanoyl-[acp] + NADPH + H+ (R04953, EC 2.3.1.85, 1.1.1.-). Catalysed by fatty acid synthase, animal type: FASN; carbonyl reductase 4 / 3-oxoacyl-[acyl-carrier protein] reductase beta subunit: CBR4.
7) (3R)-3-Hydroxyhexanoyl-[acyl-carrier protein] => trans-Hex-2-enoyl-[acp]. (3R)-3-Hydroxyhexanoyl-[acyl-carrier protein] <=> trans-Hex-2-enoyl-[acp] + H2O (R04954, EC 2.3.1.85, 4.2.1.-). Catalysed by fatty acid synthase, animal type: FASN; 3-hydroxyacyl-thioester dehydratase, animal type: HTD2.
8) trans-Hex-2-enoyl-[acp] => Hexanoyl-[acp]. Hexanoyl-[acp] + NADP+ <=> trans-Hex-2-enoyl-[acp] + NADPH + H+ (R04956, EC 2.3.1.85, 1.3.1.-). Catalysed by fatty acid synthase, animal type: FASN; mitochondrial enoyl-[acyl-carrier protein] reductase / trans-2-enoyl-CoA reductase: MECR.
9) Hexanoyl-[acp] + Malonyl-[acyl-carrier protein] => 3-Oxooctanoyl-[acp]. Hexanoyl-[acp] + Malonyl-[acyl-carrier protein] <=> 3-Oxooctanoyl-[acp] + CO2 + Acyl-carrier protein (R04957, EC 2.3.1.179, 2.3.1.85). Catalysed by fatty acid synthase, animal type: FASN; 3-oxoacyl-[acyl-carrier-protein] synthase II: OXSM.
10) 3-Oxooctanoyl-[acp] => (3R)-3-Hydroxyoctanoyl-[acyl-carrier protein]. (3R)-3-Hydroxyoctanoyl-[acyl-carrier protein] + NADP+ <=> 3-Oxooctanoyl-[acp] + NADPH + H+ (R04536, EC 2.3.1.85, 1.1.1.-). Catalysed by fatty acid synthase, animal type: FASN; carbonyl reductase 4 / 3-oxoacyl-[acyl-carrier protein] reductase beta subunit: CBR4.
11) (3R)-3-Hydroxyoctanoyl-[acyl-carrier protein] => trans-Oct-2-enoyl-[acp]. (3R)-3-Hydroxyoctanoyl-[acyl-carrier protein] <=> trans-Oct-2-enoyl-[acp] + H2O (R04537, EC 2.3.1.85, 4.2.1.-). Catalysed by fatty acid synthase, animal type: FASN; 3-hydroxyacyl-thioester dehydratase, animal type: HTD2.
12) trans-Oct-2-enoyl-[acp] => Octanoyl-[acp]. Octanoyl-[acp] + NADP+ <=> trans-Oct-2-enoyl-[acp] + NADPH + H+ (R04959, EC 2.3.1.85, 1.3.1.-). Catalysed by fatty acid synthase, animal type: FASN; mitochondrial enoyl-[acyl-carrier protein] reductase / trans-2-enoyl-CoA reductase: MECR.
13) Octanoyl-[acp] + Malonyl-[acyl-carrier protein] => 3-Oxodecanoyl-[acp]. Octanoyl-[acp] + Malonyl-[acyl-carrier protein] <=> 3-Oxodecanoyl-[acp] + CO2 + Acyl-carrier protein (R04960, EC 2.3.1.179, 2.3.1.85). Catalysed by fatty acid synthase, animal type: FASN; 3-oxoacyl-[acyl-carrier-protein] synthase II: OXSM.
14) 3-Oxodecanoyl-[acp] => (3R)-3-Hydroxydecanoyl-[acyl-carrier protein]. (3R)-3-Hydroxydecanoyl-[acyl-carrier protein] + NADP+ <=> 3-Oxodecanoyl-[acp] + NADPH (R04534, EC 2.3.1.85, 1.1.1.-). Catalysed by fatty acid synthase, animal type: FASN; carbonyl reductase 4 / 3-oxoacyl-[acyl-carrier protein] reductase beta subunit: CBR4.
15) (3R)-3-Hydroxydecanoyl-[acyl-carrier protein] => trans-Dec-2-enoyl-[acp]. (3R)-3-Hydroxydecanoyl-[acyl-carrier protein] <=> trans-Dec-2-enoyl-[acp] + H2O (R04535, EC 2.3.1.85, 4.2.1.-). Catalysed by fatty acid synthase, animal type: FASN; 3-hydroxyacyl-thioester dehydratase, animal type: HTD2.
16) trans-Dec-2-enoyl-[acp] => Decanoyl-[acp]. Decanoyl-[acp] + NADP+ <=> trans-Dec-2-enoyl-[acp] + NADPH + H+ (R04962, EC 2.3.1.85, 1.3.1.-). Catalysed by fatty acid synthase, animal type: FASN; mitochondrial enoyl-[acyl-carrier protein] reductase / trans-2-enoyl-CoA reductase: MECR.
17) Decanoyl-[acp] + Malonyl-[acyl-carrier protein] => 3-Oxododecanoyl-[acp]. Decanoyl-[acp] + Malonyl-[acyl-carrier protein] <=> 3-Oxododecanoyl-[acp] + CO2 + Acyl-carrier protein (R04963, EC 2.3.1.179, 2.3.1.85). Catalysed by fatty acid synthase, animal type: FASN; 3-oxoacyl-[acyl-carrier-protein] synthase II: OXSM.
18) 3-Oxododecanoyl-[acp] => (3R)-3-Hydroxydodecanoyl-[acyl-carrier protein]. (3R)-3-Hydroxydodecanoyl-[acyl-carrier protein] + NADP+ <=> 3-Oxododecanoyl-[acp] + NADPH + H+ (R04964, EC 2.3.1.85, 1.1.1.-). Catalysed by fatty acid synthase, animal type: FASN; carbonyl reductase 4 / 3-oxoacyl-[acyl-carrier protein] reductase beta subunit: CBR4.
19) (3R)-3-Hydroxydodecanoyl-[acyl-carrier protein] => trans-Dodec-2-enoyl-[acp]. (3R)-3-Hydroxydodecanoyl-[acyl-carrier protein] <=> trans-Dodec-2-enoyl-[acp] + H2O (R04965, EC 2.3.1.85, 4.2.1.-). Catalysed by fatty acid synthase, animal type: FASN; 3-hydroxyacyl-thioester dehydratase, animal type: HTD2.
20) trans-Dodec-2-enoyl-[acp] => Dodecanoyl-[acyl-carrier protein]. Dodecanoyl-[acyl-carrier protein] + NADP+ <=> trans-Dodec-2-enoyl-[acp] + NADPH + H+ (R04725, EC 2.3.1.85, 1.3.1.-). Catalysed by fatty acid synthase, animal type: FASN; mitochondrial enoyl-[acyl-carrier protein] reductase / trans-2-enoyl-CoA reductase: MECR.
21) Dodecanoyl-[acyl-carrier protein] + Malonyl-[acyl-carrier protein] => 3-Oxotetradecanoyl-[acp]. Dodecanoyl-[acyl-carrier protein] + Malonyl-[acyl-carrier protein] <=> 3-Oxotetradecanoyl-[acp] + CO2 + Acyl-carrier protein (R04726, EC 2.3.1.179, 2.3.1.85). Catalysed by fatty acid synthase, animal type: FASN; 3-oxoacyl-[acyl-carrier-protein] synthase II: OXSM.
22) 3-Oxotetradecanoyl-[acp] => (3R)-3-Hydroxytetradecanoyl-[acyl-carrier protein]. (3R)-3-Hydroxytetradecanoyl-[acyl-carrier protein] + NADP+ <=> 3-Oxotetradecanoyl-[acp] + NADPH + H+ (R04566, EC 2.3.1.85, 1.1.1.-). Catalysed by fatty acid synthase, animal type: FASN; carbonyl reductase 4 / 3-oxoacyl-[acyl-carrier protein] reductase beta subunit: CBR4.
23) (3R)-3-Hydroxytetradecanoyl-[acyl-carrier protein] => trans-Tetradec-2-enoyl-[acp]. (3R)-3-Hydroxytetradecanoyl-[acyl-carrier protein] <=> trans-Tetradec-2-enoyl-[acp] + H2O (R04568, EC 2.3.1.85, 4.2.1.-). Catalysed by fatty acid synthase, animal type: FASN; 3-hydroxyacyl-thioester dehydratase, animal type: HTD2.
24) trans-Tetradec-2-enoyl-[acp] => Tetradecanoyl-[acp]. Tetradecanoyl-[acp] + NADP+ <=> trans-Tetradec-2-enoyl-[acp] + NADPH + H+ (R04967, EC 2.3.1.85, 1.3.1.-). Catalysed by fatty acid synthase, animal type: FASN; mitochondrial enoyl-[acyl-carrier protein] reductase / trans-2-enoyl-CoA reductase: MECR.
25) Tetradecanoyl-[acp] + Malonyl-[acyl-carrier protein] => 3-Oxohexadecanoyl-[acp]. Tetradecanoyl-[acp] + Malonyl-[acyl-carrier protein] <=> 3-Oxohexadecanoyl-[acp] + CO2 + Acyl-carrier protein (R04968, EC 2.3.1.179, 2.3.1.85). Catalysed by fatty acid synthase, animal type: FASN; 3-oxoacyl-[acyl-carrier-protein] synthase II: OXSM.
26) 3-Oxohexadecanoyl-[acp] => (3R)-3-Hydroxypalmitoyl-[acyl-carrier protein]. (3R)-3-Hydroxypalmitoyl-[acyl-carrier protein] + NADP+ <=> 3-Oxohexadecanoyl-[acp] + NADPH + H+ (R04543, EC 2.3.1.85, 1.1.1.-). Catalysed by fatty acid synthase, animal type: FASN; carbonyl reductase 4 / 3-oxoacyl-[acyl-carrier protein] reductase beta subunit: CBR4.
27) (3R)-3-Hydroxypalmitoyl-[acyl-carrier protein] => trans-Hexadec-2-enoyl-[acp]. (3R)-3-Hydroxypalmitoyl-[acyl-carrier protein] <=> trans-Hexadec-2-enoyl-[acp] + H2O (R04544, EC 2.3.1.85, 4.2.1.-). Catalysed by fatty acid synthase, animal type: FASN; 3-hydroxyacyl-thioester dehydratase, animal type: HTD2.
28) trans-Hexadec-2-enoyl-[acp] => Hexadecanoyl-[acp]. Hexadecanoyl-[acp] + NADP+ <=> trans-Hexadec-2-enoyl-[acp] + NADPH + H+ (R04970, EC 2.3.1.85, 1.3.1.-). Catalysed by fatty acid synthase, animal type: FASN; mitochondrial enoyl-[acyl-carrier protein] reductase / trans-2-enoyl-CoA reductase: MECR.

[beta-Oxidation (module M00087, complete in this genome)]
1) Palmitoyl-CoA => trans-Hexadec-2-enoyl-CoA. Palmitoyl-CoA + FAD <=> trans-Hexadec-2-enoyl-CoA + FADH2 (R01279, EC 1.3.3.6, 1.3.8.7, 1.3.8.8, 1.3.8.9). Catalysed by acyl-CoA oxidase: ACOX1 (138994635), ACOX3 (138998018); acyl-CoA dehydrogenase: ACADM (139003477); long-chain-acyl-CoA dehydrogenase: ACADL (139014980); very long chain acyl-CoA dehydrogenase: ACADVL (138994895).
2) trans-Hexadec-2-enoyl-CoA <=> (S)-3-Hydroxyhexadecanoyl-CoA. (S)-3-Hydroxyhexadecanoyl-CoA <=> trans-Hexadec-2-enoyl-CoA + H2O (R04738, EC 4.2.1.17). Catalysed by enoyl-CoA hydratase: ECHS1 (139021679); enoyl-CoA hydratase / 3-hydroxyacyl-CoA dehydrogenase / 3,2-trans-enoyl-CoA isomerase: EHHADH (139004032); enoyl-CoA hydratase / long-chain 3-hydroxyacyl-CoA dehydrogenase: HADHA (139019745).
3) (S)-3-Hydroxyhexadecanoyl-CoA <=> 3-Oxopalmitoyl-CoA. (S)-3-Hydroxyhexadecanoyl-CoA + NAD+ <=> 3-Oxopalmitoyl-CoA + NADH + H+ (R04737, EC 1.1.1.211, 1.1.1.35). Catalysed by 3-hydroxyacyl-CoA dehydrogenase: HADH (139022389); enoyl-CoA hydratase / 3-hydroxyacyl-CoA dehydrogenase / 3,2-trans-enoyl-CoA isomerase: EHHADH; enoyl-CoA hydratase / long-chain 3-hydroxyacyl-CoA dehydrogenase: HADHA.
4) 3-Oxopalmitoyl-CoA <=> Tetradecanoyl-CoA + Acetyl-CoA. Tetradecanoyl-CoA + Acetyl-CoA <=> CoA + 3-Oxopalmitoyl-CoA (R03991, EC 2.3.1.16). Catalysed by acetyl-CoA acyltransferase 2: ACAA2 (139014203); acetyl-CoA acyltransferase: HADHB (139019746); acetyl-CoA acyltransferase 1: ACAA1 (138992713).
5) Tetradecanoyl-CoA => trans-Tetradec-2-enoyl-CoA. Tetradecanoyl-CoA + FAD <=> trans-Tetradec-2-enoyl-CoA + FADH2 (R03990, EC 1.3.3.6, 1.3.8.7, 1.3.8.8, 1.3.8.9). Catalysed by acyl-CoA oxidase: ACOX1, ACOX3; acyl-CoA dehydrogenase: ACADM; long-chain-acyl-CoA dehydrogenase: ACADL; very long chain acyl-CoA dehydrogenase: ACADVL.
6) trans-Tetradec-2-enoyl-CoA <=> (S)-3-Hydroxytetradecanoyl-CoA. (S)-3-Hydroxytetradecanoyl-CoA <=> trans-Tetradec-2-enoyl-CoA + H2O (R04740, EC 4.2.1.17). Catalysed by enoyl-CoA hydratase: ECHS1; enoyl-CoA hydratase / 3-hydroxyacyl-CoA dehydrogenase / 3,2-trans-enoyl-CoA isomerase: EHHADH; enoyl-CoA hydratase / long-chain 3-hydroxyacyl-CoA dehydrogenase: HADHA.
7) (S)-3-Hydroxytetradecanoyl-CoA <=> 3-Oxotetradecanoyl-CoA. (S)-3-Hydroxytetradecanoyl-CoA + NAD+ <=> 3-Oxotetradecanoyl-CoA + NADH (R04739, EC 1.1.1.211, 1.1.1.35). Catalysed by 3-hydroxyacyl-CoA dehydrogenase: HADH; enoyl-CoA hydratase / 3-hydroxyacyl-CoA dehydrogenase / 3,2-trans-enoyl-CoA isomerase: EHHADH; enoyl-CoA hydratase / long-chain 3-hydroxyacyl-CoA dehydrogenase: HADHA.
8) 3-Oxotetradecanoyl-CoA <=> Lauroyl-CoA + Acetyl-CoA. Lauroyl-CoA + Acetyl-CoA <=> CoA + 3-Oxotetradecanoyl-CoA (R03858, EC 2.3.1.16). Catalysed by acetyl-CoA acyltransferase 2: ACAA2; acetyl-CoA acyltransferase: HADHB; acetyl-CoA acyltransferase 1: ACAA1.
9) Lauroyl-CoA => 2-trans-Dodecenoyl-CoA. Lauroyl-CoA + FAD <=> 2-trans-Dodecenoyl-CoA + FADH2 (R03857, EC 1.3.3.6, 1.3.8.7, 1.3.8.8). Catalysed by acyl-CoA oxidase: ACOX1, ACOX3; acyl-CoA dehydrogenase: ACADM; long-chain-acyl-CoA dehydrogenase: ACADL.
10) 2-trans-Dodecenoyl-CoA <=> (S)-3-Hydroxydodecanoyl-CoA. (S)-3-Hydroxydodecanoyl-CoA <=> 2-trans-Dodecenoyl-CoA + H2O (R04170, EC 4.2.1.17). Catalysed by enoyl-CoA hydratase: ECHS1; enoyl-CoA hydratase / 3-hydroxyacyl-CoA dehydrogenase / 3,2-trans-enoyl-CoA isomerase: EHHADH; enoyl-CoA hydratase / long-chain 3-hydroxyacyl-CoA dehydrogenase: HADHA.
11) (S)-3-Hydroxydodecanoyl-CoA <=> 3-Oxododecanoyl-CoA. (S)-3-Hydroxydodecanoyl-CoA + NAD+ <=> 3-Oxododecanoyl-CoA + NADH + H+ (R04741, EC 1.1.1.211, 1.1.1.35). Catalysed by 3-hydroxyacyl-CoA dehydrogenase: HADH; enoyl-CoA hydratase / 3-hydroxyacyl-CoA dehydrogenase / 3,2-trans-enoyl-CoA isomerase: EHHADH; enoyl-CoA hydratase / long-chain 3-hydroxyacyl-CoA dehydrogenase: HADHA.
12) 3-Oxododecanoyl-CoA <=> Decanoyl-CoA + Acetyl-CoA. Decanoyl-CoA + Acetyl-CoA <=> CoA + 3-Oxododecanoyl-CoA (R04742, EC 2.3.1.16). Catalysed by acetyl-CoA acyltransferase 2: ACAA2; acetyl-CoA acyltransferase: HADHB; acetyl-CoA acyltransferase 1: ACAA1.
13) Decanoyl-CoA => trans-Dec-2-enoyl-CoA. Decanoyl-CoA + FAD <=> trans-Dec-2-enoyl-CoA + FADH2 (R04754, EC 1.3.3.6, 1.3.8.7, 1.3.8.8). Catalysed by acyl-CoA oxidase: ACOX1, ACOX3; acyl-CoA dehydrogenase: ACADM; long-chain-acyl-CoA dehydrogenase: ACADL.
14) trans-Dec-2-enoyl-CoA <=> (S)-Hydroxydecanoyl-CoA. (S)-Hydroxydecanoyl-CoA <=> trans-Dec-2-enoyl-CoA + H2O (R04744, EC 4.2.1.17). Catalysed by enoyl-CoA hydratase: ECHS1; enoyl-CoA hydratase / 3-hydroxyacyl-CoA dehydrogenase / 3,2-trans-enoyl-CoA isomerase: EHHADH; enoyl-CoA hydratase / long-chain 3-hydroxyacyl-CoA dehydrogenase: HADHA.
15) (S)-Hydroxydecanoyl-CoA <=> 3-Oxodecanoyl-CoA. (S)-Hydroxydecanoyl-CoA + NAD+ <=> 3-Oxodecanoyl-CoA + NADH + H+ (R04743, EC 1.1.1.211, 1.1.1.35). Catalysed by 3-hydroxyacyl-CoA dehydrogenase: HADH; enoyl-CoA hydratase / 3-hydroxyacyl-CoA dehydrogenase / 3,2-trans-enoyl-CoA isomerase: EHHADH; enoyl-CoA hydratase / long-chain 3-hydroxyacyl-CoA dehydrogenase: HADHA.
16) 3-Oxodecanoyl-CoA <=> Octanoyl-CoA + Acetyl-CoA. Octanoyl-CoA + Acetyl-CoA <=> CoA + 3-Oxodecanoyl-CoA (R03778, EC 2.3.1.16). Catalysed by acetyl-CoA acyltransferase 2: ACAA2; acetyl-CoA acyltransferase: HADHB; acetyl-CoA acyltransferase 1: ACAA1.
17) Octanoyl-CoA => trans-Oct-2-enoyl-CoA. Octanoyl-CoA + FAD <=> trans-Oct-2-enoyl-CoA + FADH2 (R03777, EC 1.3.3.6, 1.3.8.7, 1.3.8.8). Catalysed by acyl-CoA oxidase: ACOX1, ACOX3; acyl-CoA dehydrogenase: ACADM; long-chain-acyl-CoA dehydrogenase: ACADL.
18) trans-Oct-2-enoyl-CoA <=> (S)-3-Hydroxyoctanoyl-CoA. (S)-3-Hydroxyoctanoyl-CoA <=> trans-Oct-2-enoyl-CoA + H2O (R04746, EC 4.2.1.17). Catalysed by enoyl-CoA hydratase: ECHS1; enoyl-CoA hydratase / 3-hydroxyacyl-CoA dehydrogenase / 3,2-trans-enoyl-CoA isomerase: EHHADH; enoyl-CoA hydratase / long-chain 3-hydroxyacyl-CoA dehydrogenase: HADHA.
19) (S)-3-Hydroxyoctanoyl-CoA <=> 3-Oxooctanoyl-CoA. (S)-3-Hydroxyoctanoyl-CoA + NAD+ <=> 3-Oxooctanoyl-CoA + NADH + H+ (R04745, EC 1.1.1.211, 1.1.1.35). Catalysed by 3-hydroxyacyl-CoA dehydrogenase: HADH; enoyl-CoA hydratase / 3-hydroxyacyl-CoA dehydrogenase / 3,2-trans-enoyl-CoA isomerase: EHHADH; enoyl-CoA hydratase / long-chain 3-hydroxyacyl-CoA dehydrogenase: HADHA.
20) 3-Oxooctanoyl-CoA <=> Hexanoyl-CoA + Acetyl-CoA. Hexanoyl-CoA + Acetyl-CoA <=> CoA + 3-Oxooctanoyl-CoA (R04747, EC 2.3.1.16). Catalysed by acetyl-CoA acyltransferase 2: ACAA2; acetyl-CoA acyltransferase: HADHB; acetyl-CoA acyltransferase 1: ACAA1.
21) Hexanoyl-CoA => trans-Hex-2-enoyl-CoA. Hexanoyl-CoA + FAD <=> trans-Hex-2-enoyl-CoA + FADH2 (R04751, EC 1.3.3.6, 1.3.8.1, 1.3.8.5, 1.3.8.7, 1.3.8.8). Catalysed by acyl-CoA oxidase: ACOX1, ACOX3; butyryl-CoA dehydrogenase: ACADS (138997780); acyl-CoA dehydrogenase: ACADM; long-chain-acyl-CoA dehydrogenase: ACADL; short-chain 2-methylacyl-CoA dehydrogenase: ACADSB (139021637).
22) trans-Hex-2-enoyl-CoA <=> (S)-Hydroxyhexanoyl-CoA. (S)-Hydroxyhexanoyl-CoA <=> trans-Hex-2-enoyl-CoA + H2O (R04749, EC 4.2.1.17). Catalysed by enoyl-CoA hydratase: ECHS1; enoyl-CoA hydratase / 3-hydroxyacyl-CoA dehydrogenase / 3,2-trans-enoyl-CoA isomerase: EHHADH; enoyl-CoA hydratase / long-chain 3-hydroxyacyl-CoA dehydrogenase: HADHA.
23) (S)-Hydroxyhexanoyl-CoA <=> 3-Oxohexanoyl-CoA. (S)-Hydroxyhexanoyl-CoA + NAD+ <=> 3-Oxohexanoyl-CoA + NADH + H+ (R04748, EC 1.1.1.211, 1.1.1.35). Catalysed by 3-hydroxyacyl-CoA dehydrogenase: HADH; enoyl-CoA hydratase / 3-hydroxyacyl-CoA dehydrogenase / 3,2-trans-enoyl-CoA isomerase: EHHADH; enoyl-CoA hydratase / long-chain 3-hydroxyacyl-CoA dehydrogenase: HADHA.
24) 3-Oxohexanoyl-CoA <=> Butanoyl-CoA + Acetyl-CoA. Acetyl-CoA + Butanoyl-CoA <=> CoA + 3-Oxohexanoyl-CoA (R01177, EC 2.3.1.16, 2.3.1.9). Catalysed by acetyl-CoA C-acetyltransferase: ACAT2 (139012051), ACAT1 (139017492); acetyl-CoA acyltransferase 2: ACAA2; acetyl-CoA acyltransferase: HADHB; acetyl-CoA acyltransferase 1: ACAA1.
